A KEGG organism pathway
Organism: Planococcus glaciei CNCTC7660
Genes are placed on KEGG's reference pathway by orthology. The organism may not use every step.
Only part of this genome's gene assignments is listed here.

## Reactions
  Acetate <=> Acetyl-CoA. ATP + Acetate + CoA <=> AMP + Diphosphate + Acetyl-CoA (R00235, EC 6.2.1.1). Catalysed by acetyl-CoA synthetase: acsA (HF394_13970).
  D-Fructose 1,6-bisphosphate => D-Fructose 6-phosphate. D-Fructose 1,6-bisphosphate + H2O <=> D-Fructose 6-phosphate + Orthophosphate (R00762, EC 3.1.3.11). Catalysed by fructose-1,6-bisphosphatase II: glpX (HF394_03005).
  D-Ribulose 5-phosphate + Formaldehyde <=> D-arabino-Hex-3-ulose 6-phosphate (R05338, EC 4.1.2.43). Catalysed by 3-hexulose-6-phosphate synthase: hxlA (HF394_18245).

Name of this pathway: Methane metabolism - Planococcus glaciei CNCTC7660
KEGG pathway pgla00680
Class: Metabolism > Energy metabolism

## Modules complete in this genome
  Formaldehyde assimilation, ribulose monophosphate pathway (M00345)
